tl1_transposed_filled_constrained (YahyaFarooqi/AntiGEM): genome-scale metabolic model of Bacillus subtilis subsp. subtilis str. 168
File tl1_transposed_filled_constrained.xml in the GitHub repository YahyaFarooqi/AntiGEM.

The model has 347 reactions, 355 metabolites and 348 genes. Metabolites by compartment: cytosol 335, extracellular space 20.
The model file names no subsystems; reactions are grouped by the subsystem or pathway that their identifiers have in BiGG, VMH, KEGG or MetaCyc, so a group may be only a fragment of its pathway.

Subsystems (reactions, genes):
- Lipids: 28, 21
- Nucleotide Salvage Pathway: 28, 26
- Cofactor and Prosthetic Group Biosynthesis: 24, 24
- Exchange and demand reactions: 17, 0
- Membrane Lipid Metabolism: 17, 10
- Cell Envelope Biosynthesis: 17, 18
- Purine and Pyrimidine Biosynthesis: 16, 15
- Valine, leucine, and isoleucine metabolism: 14, 13
- Tyrosine, Tryptophan, and Phenylalanine Metabolism: 12, 13
- Transport: 11, 18
- Amino acids and related molecules: 11, 12
- Glycolysis / Gluconeogenesis: 10, 14
- Arginine and proline metabolism: 10, 15
- Threonine and Lysine Metabolism: 9, 11
- Cell wall: 9, 13
- Folate Metabolism: 8, 10
- Transport, extracellular: 8, 4
- Histidine metabolism: 7, 6
- Methionine Metabolism: 7, 6
- Fatty acid synthesis: 7, 9
- Fatty Acid Degradation: 5, 9
- Citric Acid Cycle: 5, 10
- Alternate Carbon Metabolism: 5, 4
- Pentose phosphate pathway: 5, 4
- Alanine and Aspartate Metabolism: 4, 6
- Glycine and Serine Metabolism: 4, 4
- Nucleotides and nucleic acids: 4, 6
- Membrane bioenergetics: 3, 10
- Valine, leucine and isoleucine degradation: 3, 4
- Pyruvate metabolism: 2, 2
- Coenzymes and prosthetic groups: 2, 2
- Biomass and maintenance functions: 2, 0
- Oxidative Phosphorylation: 2, 12
- Nucleotide Metabolism: 2, 2
- Purine metabolism: 2, 2
- Terpenoid backbone biosynthesis: 2, 0
- Teichoic acid biosynthesis: 2, 3
- Glutamate metabolism: 2, 3
- Anaplerotic Reactions: 2, 2
- Ubiquinone and other terpenoid-quinone biosynthesis: 1, 1
- Methane metabolism: 1, 4
- Fructose and mannose metabolism: 1, 2
- Carbohydrate Metabolism: 1, 1
- Sulfur metabolism: 1, 1
- Alternate Carbon, Butanediol Metabolism: 1, 7
- Purine metabolism (De novo): 1, 2
- Glycerolipid metabolism: 1, 2
- ROS Detoxification: 1, 3
- Cholesterol metabolism: 1, 0
- Folate biosynthesis: 1, 1
- Butanoate metabolism: 1, 0
- Glycerophospholipid metabolism: 1, 1
- Pyrimidine metabolism: 1, 1
- Nucleotides: 1, 1
- Carbohydrates and related molecules: 1, 3
- Phosphate and sulfur: 1, 2
- Aminosugars metabolism: 1, 2
- Glyoxylate and dicarboxylate metabolism: 1, 3

Biomass reaction B subtilis biomass  demand: 0.000367 10-Formyltetrahydrofolate + 0.266902 L-Alanine + 0.00467 AMP + 0.193021 L-Arginine + 0.147987 L-Asparagine + 0.148014 L-Aspartate + 105.053 ATP + 0.003205 Calcium + 5e-06 Cardiolipin B subtilis + 0.000251 CDP + 0.001042 CMP + 0.038902 CTP + 0.05699 L-Cysteine + 0.00011 Diglucosyl 1 2 diacylglycerol + 0.022982 DATP + 0.01738 DCTP + 0.017398 DGTP + 0.022899 DTTP + 0.00345 Iron (Fe3+) + 0.00018 GDP + 0.260335 L-Glutamine + 0.260378 L-Glutamate + 0.408288 Glycine + 0.000503 GMP + 0.003624 Glycerol teichoic acid n45 unlinked unsubstituted + 0.002347 Glycerol teichoic acid n45 unlinked D ala substituted + 0.001819 Glycerol teichoic acid n45 unlinked glucose substituted + 0.062667 GTP + 105 H2O + 0.081739 L-Histidine + 0.269905 L-Isoleucine + 0.706312 Potassium + 0.346445 L-Leucine + 7e-06 Lipoteichoic acid n24 linked glucose substituted + 6e-06 Lipoteichoic acid n24 linked N acetyl D glucosamine + 1.8e-05 Lipoteichoic acid n24 linked D alanine substituted + 1.5e-05 Lipoteichoic acid n24 linked unsubstituted + 0.323093 L-Lysine + 2.2e-05 Lysylphophatidylglycerol + 8.6e-05 Monoglucosyl 1 2 diacylglycerol + 0.113326 L-Methionine + 0.101714 Magnesium + 0.000266 Menaquinol 7 + 0.016164 Nicotinamide adenine dinucleotide + 0.000934 Nicotinamide adenine dinucleotide phosphate + 0.000216 Nicotinamide adenine dinucleotide phosphate - reduced + 0.101817 Peptidoglycan subunit of Bacillus subtilis + 0.000176 Phosphatidylglycerol B subtils + 0.175939 L-Phenylalanine + 0.000918 Diphosphate + 0.160642 L-Proline + 0.00056 Phosphatidylethanolamine B subtilis + 0.216213 L-Serine + 6.6e-05 Triglucosyl 1 2 diacylglycerol + 0.003112 Minor teichoic acid acetylgalactosamine glucose phosphate n30 + 0.186317 L-Threonine + 0.054336 L-Tryptophan + 0.110824 L-Tyrosine + 0.041501 UTP + 0.306734 L-Valine => 104.997 ADP + 105 H+ + 104.986 Phosphate